Brevinemataceae_MAG_01_testmultiplegenomes (TheMEMOLab/SalmonMicrobialGenomeAtlas_SMGA), a genome-scale metabolic model of an organism or community that the file does not name: subsystems with one or two reactions

- Acetoacetate + ATP + CoA -> Acetoacetyl-CoA + AMP + Diphosphate in the cytosol. Acetoacetyl Coenzyme A:Acetate Coa-Transferase (EC 6.2.1.16), encoded by Brevinemataceae_MAG_01__testmultiplegenomes.RAST.CDS.1047.
- phosphate + Propanoyl-CoA -> CoA + Propanoyl phosphate in the cytosol. Phosphate acetyltransferase (EC 2.3.1.222, 2.3.1.8), encoded by Brevinemataceae_MAG_01__testmultiplegenomes.RAST.CDS.493.
Subsystem: Propanoate metabolism

- Acetyl-CoA + L-glutamate -> N-acetyl-L-glutamate(2-) + CoA + H+ in the cytosol. N-acetylglutamate synthase (EC 2.3.1.1), encoded by Brevinemataceae_MAG_01__testmultiplegenomes.RAST.CDS.890 or Brevinemataceae_MAG_01__testmultiplegenomes.RAST.CDS.888.
- L-Glutamate 5-semialdehyde -> 1-Pyrroline-5-carboxylate + H2O + H+ in the cytosol. L-Glutamate 5-Semialdehyde Dehydratase (Spontaneous), no gene assigned.
Subsystem: Urea cycle

- 5-Amino-4-imidazolecarboxyamide + 5-Phospho-alpha-D-ribose 1-diphosphate -> 5-Amino-1-(5-Phospho-D-ribosyl)imidazole-4-carboxamide + H+ + Diphosphate in the cytosol. 1-(5-Phosphoribosyl)-5-amino-4-imidazolecarboxamide:pyrophosphate phosphoribosyltransferase, encoded by Brevinemataceae_MAG_01__testmultiplegenomes.RAST.CDS.667.
Subsystem: Purine synthesis

- L-cysteinylglycine + H2O -> L-cysteine + Glycine in the cytosol. Alanyl Aminopeptidase (Cys-Gly) (EC 3.4.11.1, 3.4.11.2, 3.4.11.23), encoded by Brevinemataceae_MAG_01__testmultiplegenomes.RAST.CDS.635.
Subsystem: Glutathione metabolism

- LL-2,6-Diaminoheptanedioate <-> meso-2,6-Diaminoheptanedioate in the cytosol. diaminopimelate epimerase (EC 5.1.1.7), encoded by Brevinemataceae_MAG_01__testmultiplegenomes.RAST.CDS.65.
- L-2-Amino-6-oxopimelate -> H2O + H+ + 2,3,4,5-Tetrahydrodipicolinate in the cytosol. L-2-Amino-6-oxopimelate conversion to 2,3,4,5-Tetrahydrodipicolinate (spontaneous), no gene assigned.
Subsystem: Lysine metabolism

- Dimethylallyl diphosphate + Isopentenyl diphosphate -> Geranyl diphosphate + Diphosphate in the cytosol. Dimethylallyltranstransferase (EC 2.5.1.1), no gene assigned.
- Geranyl diphosphate + Isopentenyl diphosphate -> Farnesyl diphosphate + Diphosphate in the cytosol. Geranyltranstransferase (EC 2.5.1.10), no gene assigned.
Subsystem: Cholesterol metabolism

- dTTP + D-Glucose 1-phosphate + H+ -> dTDP-glucose(2-) + Diphosphate in the cytosol. Glucose-1-Phosphate Thymidylyltransferase (EC 2.7.7.24), no gene assigned.
- dTDP-glucose(2-) -> dTDP-4-dehydro-6-deoxy-alpha-D-glucose(2-) + H2O in the cytosol. DTDPglucose 4, 6-Dehydratase (EC 4.2.1.46), no gene assigned.
Subsystem: Nucleotide sugar metabolism

- D-Glucose 1-phosphate + H+ + UTP <-> Diphosphate + UDPglucose in the cytosol. UTP-Glucose-1-Phosphate Uridylyltransferase, encoded by Brevinemataceae_MAG_01__testmultiplegenomes.RAST.CDS.187 or Brevinemataceae_MAG_01__testmultiplegenomes.RAST.CDS.548 or Brevinemataceae_MAG_01__testmultiplegenomes.RAST.CDS.38.
- UDPglucose <-> UDP-D-galactose(2-) in the cytosol. UDPglucose 4-Epimerase (EC 5.1.3.2), encoded by Brevinemataceae_MAG_01__testmultiplegenomes.RAST.CDS.340.
Subsystem: Galactose metabolism

- L-serine + 5,6,7,8-Tetrahydrofolate <-> Glycine + H2O + 5,10-Methylenetetrahydrofolate in the cytosol. Glycine Hydroxymethyltransferase, Reversible (EC 2.1.2.1), no gene assigned.
- 3-Phospho-D-glycerate + NAD+ <-> 3-phosphonatooxypyruvate(3-) + H+ + NADH in the cytosol. 3-Phospho-D-glycerateNAD+ 2-oxidoreductase, encoded by Brevinemataceae_MAG_01__testmultiplegenomes.RAST.CDS.619.
Subsystem: Glycine, serine, alanine, and threonine metabolism

- glyoxylate + H2O + NAD+ -> 2 H+ + NADH + oxalate(2-) in the cytosol. Glyoxylate Oxidase, encoded by Brevinemataceae_MAG_01__testmultiplegenomes.RAST.CDS.944 or Brevinemataceae_MAG_01__testmultiplegenomes.RAST.CDS.943.
Subsystem: Glyoxylate and dicarboxylate metabolism

- CO2 + H2O <-> H+ + Bicarbonate in the cytosol. Carboxylic Acid Dissociation, no gene assigned.
Subsystem: Miscellaneous

- Mercury + NADP+ <-> H+ + Hg2+ + NADPH in the cytosol. Hg:NADP+ oxidoreductase, encoded by Brevinemataceae_MAG_01__testmultiplegenomes.RAST.CDS.818.
Subsystem: Inorganic ion metabolism

- H2O + imidazole-4-acetaldehyde + NAD+ -> 2 H+ + imidazol-4-ylacetate + NADH in the cytosol. Imidazole Acetaldeyde Dehydrogenase (EC 1.2.1.3), encoded by Brevinemataceae_MAG_01__testmultiplegenomes.RAST.CDS.943 or Brevinemataceae_MAG_01__testmultiplegenomes.RAST.CDS.944.
Subsystem: Histidine metabolism

- Isopentenyl diphosphate <-> Dimethylallyl diphosphate in the cytosol. Isopentenyl-Diphosphate D-Isomerase (EC 5.3.3.2), encoded by Brevinemataceae_MAG_01__testmultiplegenomes.RAST.CDS.668.
Subsystem: Squalene and cholesterol synthesis

- 5-Methylthioadenosine + H2O -> 5-Methylthio-D-ribose + Adenine in the cytosol. methylthioadenosine nucleosidase (EC 3.2.2.16, 3.2.2.9), encoded by Brevinemataceae_MAG_01__testmultiplegenomes.RAST.CDS.59 and Brevinemataceae_MAG_01__testmultiplegenomes.RAST.CDS.59.
- N(2)-acetyl-L-ornithine + L-glutamate <-> N-acetyl-L-glutamate(2-) + Ornithine in the cytosol. ornithine transacetylase (EC 2.3.1.35), encoded by Brevinemataceae_MAG_01__testmultiplegenomes.RAST.CDS.890.
Subsystem: Arginine and proline metabolism

- 3-Amino-2-oxopropyl phosphate + 1-deoxy-D-xylulose 5-phosphate -> 2 H2O + H+ + Pyridoxine 5-phosphate + phosphate in the cytosol. pyridoxine 5-phosphate synthase, encoded by Brevinemataceae_MAG_01__testmultiplegenomes.RAST.CDS.686.
- ATP + Pyridoxal -> ADP + H+ + Pyridoxal 5-phosphate in the cytosol. Pyridoxal Kinase (EC 2.7.1.35), no gene assigned.
Subsystem: Vitamin B6 metabolism

- 2-Oxoglutarate + L-phenylalanine <-> L-glutamate + keto-phenylpyruvate in the cytosol. Phenylalanine Transaminase (EC 2.6.1.1, 2.6.1.5, 2.6.1.57), encoded by Brevinemataceae_MAG_01__testmultiplegenomes.RAST.CDS.143.
Subsystem: Phenylalanine metabolism

- H2O + Diphosphate -> H+ + 2 phosphate in the cytosol. Inorganic Diphosphatase (EC 3.6.1.1), no gene assigned.
- H2O + triphosphate(5-) -> H+ + phosphate + Diphosphate in the cytosol. Inorganic Triphosphatase (EC 3.6.1.25), no gene assigned.
Subsystem: Oxidative phosphorylation

- 2 H+ + 2 superoxide -> Hydrogen peroxide + O2 in the cytosol. Superoxide Dismutase (EC 1.15.1.1), encoded by Brevinemataceae_MAG_01__testmultiplegenomes.RAST.CDS.324.
- Hydrogen peroxide + Reduced thioredoxin -> 2 H2O + Oxidized thioredoxin in the cytosol. hydrogen peroxide reductase (thioredoxin) (EC 1.11.1.15, 1.11.1.16), encoded by Brevinemataceae_MAG_01__testmultiplegenomes.RAST.CDS.876.
Subsystem: ROS detoxification

- 3 H2O + Hydrogen sulfide + 3 NADP+ <-> 5 H+ + 3 NADPH + Sulfite in the cytosol. sulfite reductase (NADPH2) (EC 1.8.1.2), encoded by Brevinemataceae_MAG_01__testmultiplegenomes.RAST.CDS.666.
- H+ + NADPH + Oxidized thioredoxin -> NADP+ + Reduced thioredoxin in the cytosol. Thioredoxin Reductase (NADPH) (EC 1.6.4.5, 1.8.1.9), no gene assigned.
Subsystem: Sulfur metabolism

- 2-Oxoglutarate + L-tyrosine <-> 3-(4-hydroxyphenyl)pyruvate + L-glutamate in the cytosol. Tyrosine Transaminase (EC 2.6.1.1, 2.6.1.5, 2.6.1.57), encoded by Brevinemataceae_MAG_01__testmultiplegenomes.RAST.CDS.143.
Subsystem: Tyrosine metabolism

- ATP + D-glycerate -> 3-Phospho-D-glycerate + ADP + H+ in the cytosol. ATP:(R)-Glycerate 3-Phosphotransferase Ec:2.7.1.31, encoded by Brevinemataceae_MAG_01__testmultiplegenomes.RAST.CDS.558.
Subsystem: Unassigned